Inorganic Ion Transport and Metabolism in an organism or community that the file does not name
Subsystem of SRR9274819.asm1 (Gibbons-Lab/2021_microbiome_course_data), a genome-scale metabolic model of an organism or community that the file does not name. It holds 45 reactions and 39 genes.
The model file names no subsystems; reactions are grouped by the subsystem or pathway that their identifiers have in BiGG, VMH, KEGG or MetaCyc, so a group may be only a fragment of its pathway.

1. Copper (Cu+2) ABC transporter (periplasm), EC 3.6.3.4
   ATP [cytosol] + Copper [cytosol] + H2O [cytosol] => ADP [cytosol] + Copper [periplasm] + H+ [cytosol] + Phosphate [cytosol]
   Genes: k141_25_4 or k141_32_49 or k141_41_68

2. Iron (II) transport via ABC system (periplasm)
   ATP [cytosol] + Fe2+ [periplasm] + H2O [cytosol] => ADP [cytosol] + Fe2+ [cytosol] + H+ [cytosol] + Phosphate [cytosol]
   Genes: k141_24_2 or k141_36_160

3. Iron (II) transport in via proton symport (periplasm)
   Fe2+ [periplasm] + H+ [periplasm] => Fe2+ [cytosol] + H+ [cytosol]
   Genes: k141_21_2

4. Iron transport from ferric-dicitrate via ABC system (periplasm)
   ATP [cytosol] + Fe(III)dicitrate [periplasm] + H2O [cytosol] => ADP [cytosol] + 2 Citrate [cytosol] + Iron (Fe3+) [cytosol] + H+ [cytosol] + Phosphate [cytosol]
   Genes: k141_18_1 or k141_23_168

5. Iron (III) transport via ABC system (periplasm to cytoplasm), EC 3.6.3.30
   ATP [cytosol] + Iron (Fe3+) [periplasm] + H2O [cytosol] => ADP [cytosol] + Iron (Fe3+) [cytosol] + H+ [cytosol] + Phosphate [cytosol]
   Genes: k141_51_9

6. Fe-enterobactin transport via ABC system (periplasm), EC 3.6.3.34
   ATP [cytosol] + Fe-enterobactin [periplasm] + H2O [cytosol] => ADP [cytosol] + Fe-enterobactin [cytosol] + H+ [cytosol] + Phosphate [cytosol]

7. Fe-enterobactin reduction (Fe(III)-unloading)
   FADH2 + 2 Fe-enterobactin => 2 Enterochelin + FAD + 2 Fe2+ + 2 H+  (cytosol)

8. Enterochelin transport (secretion periplasm)
   Enterochelin [periplasm] + H+ [periplasm] => Enterochelin [extracellular space] + H+ [cytosol]

9. Hydrogen sulfide oxidation
   Hydrogen sulfide + 2 O2 => 2 H+ + Sulfate  (cytosol)
   Genes: none (spontaneous)

10. Mercury (Hg+2) ABC transporter (periplasm)
   ATP [cytosol] + H2O [cytosol] + Mercury charged 2 [cytosol] => ADP [cytosol] + H+ [cytosol] + Mercury charged 2 [periplasm] + Phosphate [cytosol]
   Genes: k141_25_4 or k141_32_49

11. Potassium ABC transporter (periplasm), EC 3.6.3.10, 3.6.3.12
   ATP [cytosol] + H2O [cytosol] + Potassium [periplasm] => ADP [cytosol] + H+ [cytosol] + Potassium [cytosol] + Phosphate [cytosol]
   Genes: (k141_32_48 and k141_32_49 and k141_32_50) or (k141_32_47 and k141_32_48 and k141_32_49 and k141_32_50)

12. Potassium transport in via proton symport (periplasm)
   H+ [periplasm] + Potassium [periplasm] => H+ [cytosol] + Potassium [cytosol]
   Genes: k141_22_51

13. Magnesium (Mg+2) ABC transporter (ubtake, periplasm), EC 3.6.3.2
   ATP [cytosol] + H2O [cytosol] + Magnesium [periplasm] => ADP [cytosol] + H+ [cytosol] + Magnesium [cytosol] + Phosphate [cytosol]
   Genes: k141_3_24 or k141_50_43 or k141_6_107

14. Sodium proton antiporter (H:NA is 2) (periplasm)
   2 H+ [periplasm] + Sodium [cytosol] => 2 H+ [cytosol] + Sodium [periplasm]
   Genes: k141_2_2

15. Ammonia reversible transport (periplasm)
   Ammonium [periplasm] <=> Ammonium [cytosol]
   Genes: k141_41_94 (can also be spontaneous)

16. O2 transport via diffusion (periplasm)
   O2 [periplasm] <=> O2 [cytosol]
   Genes: none (spontaneous)

17. Phosphate reversible transport via symport (periplasm)
   H+ [periplasm] + Phosphate [periplasm] => H+ [cytosol] + Phosphate [cytosol]
   Genes: k141_59_31

18. Phosphate transport via ABC system (uptake, periplasm), EC 3.6.3.27
   ATP [cytosol] + H2O [cytosol] + Phosphate [periplasm] => ADP [cytosol] + H+ [cytosol] + 2 Phosphate [cytosol]
   Genes: (k141_56_28 and k141_56_30) or (k141_56_28 and k141_56_29 and k141_56_30) or (k141_56_28 and k141_56_29 and k141_56_30 and k141_56_31)

19. Salmochelin S4 Fe III transport via ABC system periplasm
   ATP [cytosol] + H2O [cytosol] + Salmochelin-S4-Fe-III [periplasm] => ADP [cytosol] + H+ [cytosol] + Phosphate [cytosol] + Salmochelin-S4-Fe-III [cytosol]

20. Salmochelin S4 Fe III reduction Fe III unloading
   FADH2 + 2 Salmochelin-S4-Fe-III => FAD + 2 Fe2+ + 4 H+ + 2 Salmochelin-S4  (cytosol)

21. Salmochelin S4 transport secretion periplasm
   H+ [periplasm] + Salmochelin-S4 [periplasm] => H+ [cytosol] + Salmochelin-S4 [extracellular space]

22. Selenite transport via diffusion, cytosol
   Selenite [extracellular space] <=> Selenite [cytosol]

23. Selenatenate transport via ABC system (periplasm)
   ATP [cytosol] + H2O [cytosol] + Selenate [periplasm] => ADP [cytosol] + H+ [cytosol] + Phosphate [cytosol] + Selenate [cytosol]
   Genes: k141_36_160 or k141_36_20 or k141_51_9

24. SELt
   Selenate [extracellular space] <=> Selenate [cytosol]

25. Selenate transport via proton symport (periplasm)
   2 H+ [periplasm] + Selenate [periplasm] => 2 H+ [cytosol] + Selenate [cytosol]
   Genes: k141_36_20

26. Selenite ABC transporter (periplasm)
   ATP [cytosol] + H2O [cytosol] + Selenite [periplasm] => ADP [cytosol] + H+ [cytosol] + Phosphate [cytosol] + Selenite [cytosol]
   Genes: k141_36_20

27. Selenite transport via proton symport (periplasm)
   H+ [periplasm] + Selenite [periplasm] => H+ [cytosol] + Selenite [cytosol]
   Genes: k141_36_20

28. Sulfate transport via ABC system (periplasm), EC 3.6.3.25
   ATP [cytosol] + H2O [cytosol] + Sulfate [periplasm] => ADP [cytosol] + H+ [cytosol] + Phosphate [cytosol] + Sulfate [cytosol]
   Genes: k141_36_20 or k141_41_83 or k141_51_9

29. Thiosulfate transport via ABC system (periplasm), EC 3.6.3.25
   ATP [cytosol] + H2O [cytosol] + Thiosulfate [periplasm] => ADP [cytosol] + H+ [cytosol] + Phosphate [cytosol] + Thiosulfate [cytosol]
   Genes: k141_36_20 or k141_51_9

30. Cadmium (Cd+2) ABC transporter (periplasm), EC 3.6.3.3, 3.6.3.46
   ATP [cytosol] + Cadmium [cytosol] + H2O [cytosol] => ADP [cytosol] + Cadmium [periplasm] + H+ [cytosol] + Phosphate [cytosol]
   Genes: k141_25_4 or k141_32_49 or k141_41_68

31. Cadmium (+2) transport in via permease (no H+)
   Cadmium [periplasm] => Cadmium [cytosol]

32. Cadmium (Cd+2) transport out via proton antiport (periplasm)
   Cadmium [cytosol] + H+ [periplasm] => Cadmium [periplasm] + H+ [cytosol]
   Genes: k141_1_28

33. Chloride transport out via proton antiport (2:1) (periplasm)
   2 Chloride [cytosol] + H+ [periplasm] => 2 Chloride [periplasm] + H+ [cytosol]
   Genes: k141_2_7 or k141_38_73

34. Chloride ion transport in via diffusion (periplasm)
   Chloride [periplasm] => Chloride [cytosol]
   Genes: k141_38_73

35. Cobalt (Co+2) ABC transporter (periplasm)
   ATP [cytosol] + Co2+ [cytosol] + H2O [cytosol] => ADP [cytosol] + Co2+ [periplasm] + H+ [cytosol] + Phosphate [cytosol]
   Genes: k141_25_4 or k141_32_49 or (k141_35_73 and k141_56_15)

36. Cobalt II transport via ABC system periplasm I
   ATP [cytosol] + Co2+ [periplasm] + H2O [cytosol] => ADP [cytosol] + Co2+ [cytosol] + H+ [cytosol] + Phosphate [cytosol]
   Genes: k141_35_73 or k141_36_87 or (k141_35_73 and k141_56_15)

37. Cobalt (Co+2) transport out via proton antiport (periplasm)
   Co2+ [cytosol] + H+ [periplasm] => Co2+ [periplasm] + H+ [cytosol]
   Genes: k141_1_28

38. Manganese (Mn+2) transport out via proton antiport (periplasm)
   H+ [periplasm] + Manganese [cytosol] => H+ [cytosol] + Manganese [periplasm]
   Genes: k141_1_28

39. Manganese Mn2 transport via ABC system periplasm, EC 3.6.3.35
   ATP [cytosol] + H2O [cytosol] + Manganese [periplasm] => ADP [cytosol] + H+ [cytosol] + Manganese [cytosol] + Phosphate [cytosol]
   Genes: k141_36_119 or k141_36_160 or (k141_36_159 and k141_36_160)

40. Nickle (Ni+2) ABC transporter (periplasm), EC 3.6.3.24
   ATP [cytosol] + H2O [cytosol] + Nickel [cytosol] => ADP [cytosol] + H+ [cytosol] + Nickel [periplasm] + Phosphate [cytosol]
   Genes: k141_25_4 or k141_32_49 or k141_64_52

41. Nickel transport via ABC system (uptake, periplasm), EC 3.6.3.24
   ATP [cytosol] + H2O [cytosol] + Nickel [periplasm] => ADP [cytosol] + H+ [cytosol] + Nickel [cytosol] + Phosphate [cytosol]
   Genes: k141_35_73 or k141_6_107 or k141_6_116 or (k141_35_73 and k141_56_15) or (k141_6_114 and k141_6_115) or (k141_59_51 and k141_64_50 and k141_6_114) or (k141_59_51 and k141_6_114 and k141_6_115) or (k141_64_52 and k141_6_114 and k141_6_115)

42. Nickle (Ni+2) transport out via proton antiport (periplasm)
   H+ [periplasm] + Nickel [cytosol] => H+ [cytosol] + Nickel [periplasm]
   Genes: k141_1_28

43. Zinc (Zn+2) ABC transporter, efflux (periplasm), EC 3.6.3.5
   ATP [cytosol] + H2O [cytosol] + Zinc [cytosol] => ADP [cytosol] + H+ [cytosol] + Phosphate [cytosol] + Zinc [periplasm]
   Genes: k141_25_4 or k141_32_49 or k141_41_68

44. Zinc (Zn+2) transport via ABC system (periplasm), EC 3.6.3.5
   ATP [cytosol] + H2O [cytosol] + Zinc [periplasm] => ADP [cytosol] + H+ [cytosol] + Phosphate [cytosol] + Zinc [cytosol]
   Genes: k141_18_1 or k141_23_168 or k141_36_160 or k141_56_15 or (k141_36_159 and k141_36_160)

45. Zinc (Zn+2) transport out via proton antiport (periplasm)
   H+ [periplasm] + Zinc [cytosol] => H+ [cytosol] + Zinc [periplasm]
   Genes: k141_1_28

Genes: k141_25_4, k141_32_49, k141_41_68, k141_1_28, k141_2_7, k141_38_73, k141_35_73, k141_56_15, k141_36_87, k141_24_2, k141_36_160, k141_21_2, k141_18_1, k141_23_168, k141_51_9, k141_32_48, k141_32_50, k141_32_47, k141_22_51, k141_3_24, k141_50_43, k141_6_107, k141_36_119, k141_36_159, k141_2_2, k141_41_94, k141_64_52, k141_6_116, k141_6_114, k141_6_115, k141_59_51, k141_64_50, k141_59_31, k141_56_28, k141_56_30, k141_56_29, k141_56_31, k141_36_20, k141_41_83